One subsystem of EMBL GEMs Bordetella genomosp 13 AU7206, a genome-scale metabolic model of Bordetella genomosp 13 AU7206: 30 reactions and 18 genes.
The model file names no subsystems; reactions are grouped by the subsystem or pathway that their identifiers have in BiGG, VMH, KEGG or MetaCyc, so a group may be only a fragment of its pathway.

1. Murein D,D-endopeptidase (murein5px4p) (periplasm)
   H2O + Two disacharide linked murein units, pentapeptide crosslinked tetrapeptide (A2pm->D-ala) (middle of chain) => Two linked disacharide pentapeptide and tetrapeptide murein units (uncrosslinked, middle of chain)  (periplasm)
   Genes: WP_086077743.1 or WP_086079081.1

2. Murein D,D-endopeptidase (murein4px4px4p) (periplasm)
   H2O + Three disacharide linked murein units (tetrapeptide crosslinked tetrapeptide (A2pm->D-ala) & tetrapeptide corsslinked tetrapeptide (A2pm->D-ala)) (middle of chain) => Three disacharide linked murein units (tetrapeptide crosslinked tetrapeptide (A2pm->D-ala), one uncrosslinked tetrapaptide) (middle of chain)  (periplasm)
   Genes: WP_086077743.1 or WP_086079081.1

3. Murein lytic transglycosylase (murein4px4p4p) (periplasm)
   Three disacharide linked murein units (tetrapeptide crosslinked tetrapeptide (A2pm->D-ala), one uncrosslinked tetrapaptide) (middle of chain) => N-Acetyl-D-glucosamine(anhydrous)N-Acetylmuramyl-tetrapeptide + Two disacharide linked murein units, tetrapeptide corsslinked tetrapeptide (A2pm->D-ala) (middle of chain)  (periplasm)
   Genes: WP_086077755.1 or WP_086079479.1 or WP_086080155.1 or WP_086080565.1 or WP_086080873.1

4. N-Acetyl-D-glucosamine(anhydrous)N-Acetylmuramyl-tetrapeptide amidase (periplasm)
   N-Acetyl-D-glucosamine(anhydrous)N-Acetylmuramyl-tetrapeptide + H2O => L-alanine-D-glutamate-meso-2,6-diaminoheptanedioate-D-alanine + N-Acetyl-D-glucosamine(anhydrous)N-Acetylmuramic acid  (periplasm)
   Genes: WP_086081189.1

5. Tetrapeptide L,D-carboxypeptidase (periplasm)
   L-alanine-D-glutamate-meso-2,6-diaminoheptanedioate-D-alanine + H2O => L-alanine-D-glutamate-meso-2,6-diaminoheptanedioate + D-Alanine  (periplasm)

6. Tripeptide (LalaDgluMdap) transport via ABC system (periplasm)
   ATP [cytosol] + H2O [cytosol] + L-alanine-D-glutamate-meso-2,6-diaminoheptanedioate [periplasm] => L-alanine-D-glutamate-meso-2,6-diaminoheptanedioate [cytosol] + ADP [cytosol] + H+ [cytosol] + Phosphate [cytosol]

7. UDP-N-acetylmuramate:L-alanyl-gamma-D-glutamyl-meso-diaminopimelate ligase
   L-alanine-D-glutamate-meso-2,6-diaminoheptanedioate + ATP + UDP-N-acetylmuramate => ADP + H+ + Phosphate + UDP-N-acetylmuramoyl-L-alanyl-D-gamma-glutamyl-meso-2,6-diaminopimelate  (cytosol)
   Genes: WP_086080267.1

8. GlcNAc-anhMurNAc transport in via proton symport (periplasm)
   N-Acetyl-D-glucosamine(anhydrous)N-Acetylmuramic acid [periplasm] + H+ [periplasm] => N-Acetyl-D-glucosamine(anhydrous)N-Acetylmuramic acid [cytosol] + H+ [cytosol]
   Genes: WP_086080879.1

9. N-Acetyl-D-glucosamine(anhydrous)N-Acetylmuramyl beta -1,4-N-acetylglucosaminidase
   N-Acetyl-D-glucosamine(anhydrous)N-Acetylmuramic acid + H2O => N-Acetyl-D-glucosamine + 1,6-anhydrous-N-Acetylmuramate  (cytosol)
   Genes: WP_086078600.1

10. N-acetylglucosamine kinase, EC 2.7.1.59
   N-Acetyl-D-glucosamine + ATP => N-Acetyl-D-glucosamine 6-phosphate + ADP + H+  (cytosol)

11. 1,6-anhydrous-N-Acetylmuramate kinase
   1,6-anhydrous-N-Acetylmuramate + ATP + H2O => N-acetylmuramate 6-phosphate + ADP + H+  (cytosol)
   Genes: WP_086080232.1

12. GlcNAc-anhMurNAc tetrapeptide transport in via proton symport (periplasm)
   N-Acetyl-D-glucosamine(anhydrous)N-Acetylmuramyl-tetrapeptide [periplasm] + H+ [periplasm] => N-Acetyl-D-glucosamine(anhydrous)N-Acetylmuramyl-tetrapeptide [cytosol] + H+ [cytosol]
   Genes: WP_086080879.1

13. N-Acetyl-D-glucosamine(anhydrous)N-Acetylmuramyl-tetrapeptide amidase
   N-Acetyl-D-glucosamine(anhydrous)N-Acetylmuramyl-tetrapeptide + H2O => L-alanine-D-glutamate-meso-2,6-diaminoheptanedioate-D-alanine + N-Acetyl-D-glucosamine(anhydrous)N-Acetylmuramic acid  (cytosol)
   Genes: WP_086077230.1

14. Tetrapeptide L,D-carboxypeptidase
   L-alanine-D-glutamate-meso-2,6-diaminoheptanedioate-D-alanine + H2O => L-alanine-D-glutamate-meso-2,6-diaminoheptanedioate + D-Alanine  (cytosol)
   Genes: WP_086079188.1

15. UDP-N-acetylmuramate:L-alanyl-gamma-D-glutamyl-meso-diaminopimelate-D-alanine ligase
   L-alanine-D-glutamate-meso-2,6-diaminoheptanedioate-D-alanine + ATP + UDP-N-acetylmuramate => ADP + H+ + Phosphate + UDP-N-acetylmuramoyl-L-alanyl-D-gamma-glutamyl-meso-2,6-diaminopimelate-D-alanine  (cytosol)
   Genes: WP_086080267.1

16. UDP-N-acetylmuramoyl-L-alanyl-D-gamma-glutamyl-meso-2,6-diaminopimelate-D-alanine L,D-carboxypeptidase
   H2O + UDP-N-acetylmuramoyl-L-alanyl-D-gamma-glutamyl-meso-2,6-diaminopimelate-D-alanine => D-Alanine + UDP-N-acetylmuramoyl-L-alanyl-D-gamma-glutamyl-meso-2,6-diaminopimelate  (cytosol)
   Genes: WP_086079188.1

17. N-Acetyl-D-glucosamine(anhydrous)N-Acetylmuramyl-tetrapeptide L,D-carboxypeptidase
   N-Acetyl-D-glucosamine(anhydrous)N-Acetylmuramyl-tetrapeptide + H2O => D-Alanine + N-Acetyl-D-glucosamine(anhydrous)N-Acetylmuramyl-tripeptide  (cytosol)
   Genes: WP_086079188.1

18. N-Acetyl-D-glucosamine(anhydrous)N-Acetylmuramyl-tripeptide amidase
   N-Acetyl-D-glucosamine(anhydrous)N-Acetylmuramyl-tripeptide + H2O => L-alanine-D-glutamate-meso-2,6-diaminoheptanedioate + N-Acetyl-D-glucosamine(anhydrous)N-Acetylmuramic acid  (cytosol)
   Genes: WP_086077230.1

19. N-Acetyl-D-glucosamine(anhydrous)N-Acetylmuramyl-tripeptide beta -1,4-N-acetylglucosaminidase
   N-Acetyl-D-glucosamine(anhydrous)N-Acetylmuramyl-tripeptide + H2O => N-Acetyl-D-glucosamine + 1,6-anhydrous-N-Acetylmuramyl-tripeptide  (cytosol)
   Genes: WP_086078600.1

20. Anhydrous-N-Acetylmuramyl-tripeptide amidase
   1,6-anhydrous-N-Acetylmuramyl-tripeptide + H2O => L-alanine-D-glutamate-meso-2,6-diaminoheptanedioate + 1,6-anhydrous-N-Acetylmuramate  (cytosol)
   Genes: WP_086077230.1

21. N-Acetyl-D-glucosamine(anhydrous)N-Acetylmuramyl-tetrapeptide beta -1,4-N-acetylglucosaminidase
   N-Acetyl-D-glucosamine(anhydrous)N-Acetylmuramyl-tetrapeptide + H2O => N-Acetyl-D-glucosamine + 1,6-anhydrous-N-Acetylmuramyl-tetrapeptide  (cytosol)
   Genes: WP_086078600.1

22. Anhydrous-N-Acetylmuramyl-tetrapeptide amidase
   1,6-anhydrous-N-Acetylmuramyl-tetrapeptide + H2O => L-alanine-D-glutamate-meso-2,6-diaminoheptanedioate-D-alanine + 1,6-anhydrous-N-Acetylmuramate  (cytosol)
   Genes: WP_086077230.1

23. Anhydrous-N-Acetylmuramyl-tetrapeptide L,D-carboxypeptidase
   1,6-anhydrous-N-Acetylmuramyl-tetrapeptide + H2O => D-Alanine + 1,6-anhydrous-N-Acetylmuramyl-tripeptide  (cytosol)
   Genes: WP_086079188.1

24. Murein D,D-endopeptidase (murein4px4p) (periplasm)
   H2O + Two disacharide linked murein units, tetrapeptide corsslinked tetrapeptide (A2pm->D-ala) (middle of chain) => Two linked disacharide tetrapeptide murein units (uncrosslinked, middle of chain)  (periplasm)
   Genes: WP_086077743.1 or WP_086079081.1

25. Murein lytic transglycosylase (murein4p4p) (periplasm)
   Two linked disacharide tetrapeptide murein units (uncrosslinked, middle of chain) => 2 N-Acetyl-D-glucosamine(anhydrous)N-Acetylmuramyl-tetrapeptide  (periplasm)
   Genes: WP_086077755.1 or WP_086079479.1 or WP_086080155.1 or WP_086080565.1 or WP_086080873.1

26. Murein L,D-endopeptidase (murein5px3p) (periplasm)
   H2O + Two disacharide linked murein units, pentapeptide corsslinked tripeptide (A2pm->A2pm) (middle of chain) => Two linked disacharide pentapeptide and tripeptide murein units (uncrosslinked, middle of chain)  (periplasm)
   Genes: WP_086079846.1 or WP_086080231.1 or WP_086081181.1 or WP_086081205.1

27. Murein lytic transglycosylase (murein4p3p) (periplasm)
   Two linked disacharide tetrapeptide and tripeptide murein units (uncrosslinked, middle of chain) => N-Acetyl-D-glucosamine(anhydrous)N-Acetylmuramyl-tripeptide + N-Acetyl-D-glucosamine(anhydrous)N-Acetylmuramyl-tetrapeptide  (periplasm)
   Genes: WP_086077755.1 or WP_086079479.1 or WP_086080155.1 or WP_086080565.1 or WP_086080873.1

28. N-Acetyl-D-glucosamine(anhydrous)N-Acetylmuramyl-tripeptide amidase (periplasm)
   N-Acetyl-D-glucosamine(anhydrous)N-Acetylmuramyl-tripeptide + H2O => L-alanine-D-glutamate-meso-2,6-diaminoheptanedioate + N-Acetyl-D-glucosamine(anhydrous)N-Acetylmuramic acid  (periplasm)
   Genes: WP_086081189.1

29. GlcNAc-anhMurNAc tripeptide transport in via proton symport (periplasm)
   N-Acetyl-D-glucosamine(anhydrous)N-Acetylmuramyl-tripeptide [periplasm] + H+ [periplasm] => N-Acetyl-D-glucosamine(anhydrous)N-Acetylmuramyl-tripeptide [cytosol] + H+ [cytosol]
   Genes: WP_086080879.1

30. Murein lytic transglycosylase (murein3p3p) (periplasm)
   Two linked disacharide tripeptide murein units (uncrosslinked, middle of chain) => 2 N-Acetyl-D-glucosamine(anhydrous)N-Acetylmuramyl-tripeptide  (periplasm)
   Genes: WP_086077755.1 or WP_086079479.1 or WP_086080155.1 or WP_086080565.1 or WP_086080873.1

Genes: WP_086079188.1, WP_086077230.1, WP_086081189.1, WP_086078600.1, WP_086080879.1, WP_086080232.1, WP_086077743.1, WP_086079081.1, WP_086079846.1, WP_086080231.1, WP_086081181.1, WP_086081205.1, WP_086077755.1, WP_086079479.1, WP_086080155.1, WP_086080565.1, WP_086080873.1, WP_086080267.1

Subsystem: Murein Recycling